GCF_964249425.1 (pascalaldo/bigg_models_data): Carbohydrate Metabolism
Organism: an organism or community that the file does not name
8 reactions and 9 genes.
The model file names no subsystems; reactions are grouped by the subsystem or pathway that their identifiers have in BiGG, VMH, KEGG or MetaCyc, so a group may be only a fragment of its pathway.

1. 6-phospho-beta-galactosidase
   H2O + Lactose-6-phosphate <=> D-Galactose 6-phosphate + Beta-D-Glucose  (cytosol)
   Genes: CLOINNGCF_964249425_15815

2. Arbutin 6-phosphate glucohydrolase
   Arbutin 6-phosphate + H2O => Beta D glucose 6 phosphate + Hydroquinone  (cytosol)
   Genes: CLOINNGCF_964249425_09665

3. Arabino-3-hexulose-6-P Isomerase
   D-Fructose 6-phosphate => Arabino-3-hexulose-6-P  (cytosol)
   Genes: CLOINNGCF_964249425_00415

4. Ribulose-5-P Synthetase
   Arabino-3-hexulose-6-P => Formaldehyde + D-Ribulose 5-phosphate  (cytosol)
   Genes: CLOINNGCF_964249425_20010

5. N-acetyl-D-mannosamine kinase
   N-Acetyl-D-mannosamine + ATP => N-Acetyl-D-mannosamine 6-phosphate + ADP + H+  (cytosol)
   Genes: CLOINNGCF_964249425_02075

6. Aldose 1-epimerase, EC 5.1.3.3
   Alpha D-glucose <=> D-Glucose  (cytosol)
   Genes: CLOINNGCF_964249425_00145

7. Phosphoglycolate phosphatase
   2-Phosphoglycolate + H2O => Glycolate + Phosphate  (cytosol)
   Genes: CLOINNGCF_964249425_01865 or CLOINNGCF_964249425_16345

8. Ribokinase reversible
   ATP + D-Ribose => ADP + Alpha-D-Ribose 5-phosphate + H+  (cytosol)
   Genes: CLOINNGCF_964249425_11585